AGORA2 Enterococcus faecium E1604: Vitamin B2 metabolism
Organism: Enterococcus faecium E1604
4 reactions and 5 genes.

1. Ferroxidase (FERO), EC 1.16.3.1
   4 Fe2+ + 4 H+ + O2 => 4 Fe3+ + 2 H2O  (cytosol)
   Genes: OIG_RS18585 or OIG_RS16950

2. GTP diphosphokinase (GTPDPK), EC 2.7.6.5
   ATP + GTP => AMP + Guanosine 3-diphosphate 5-triphosphate + H+  (cytosol)
   Genes: OIG_RS06905 or OIG_RS07010

3. Riboflavin Kinase (RBFK), EC 2.7.1.26
   ATP + Riboflavin => ADP + FMN + H+  (cytosol)
   Genes: 1138902.3.1285_17_19.peg

4. FMN Adenylyltransferase (FMNAT), EC 2.7.7.2
   ATP + FMN + H+ => FAD + Diphosphate  (cytosol)
   Genes: 1138902.3.1285_17_19.peg